Energy Metabolism in an organism or community that the file does not name
Subsystem of 1056 (emmaatlls/git_repository_emma), a genome-scale metabolic model of an organism or community that the file does not name. It holds 3 reactions and 2 genes.
The model file names no subsystems; reactions are grouped by the subsystem or pathway that their identifiers have in BiGG, VMH, KEGG or MetaCyc, so a group may be only a fragment of its pathway.

1. Cytochrome-c oxidase (2 protons translocated) periplasm (CYOO2pp), EC 1.9.3.1
   2 Ferrocytochrome C [cytosol] + 4 H+ [cytosol] + 0.5 O2 [cytosol] → 2 Ferricytochrome c [cytosol] + H2O [cytosol] + 2 H+ [periplasm]
   Genes: LGNGDG_02107

2. Menaquinone cytochrome oxidoreductase (periplasmic) 3 proton translocated / 2e- (CYTMQOR3pp)
   2 Ferricytochrome c [cytosol] + H+ [cytosol] + Menaquinol 8 [cytosol] → 2 Ferrocytochrome C [cytosol] + 3 H+ [periplasm] + Menaquinone 8 [cytosol]

3. Formate Dehydrogenase (menaquinone-8) (periplasm) 2 protons (FDH5r2pp), EC 1.2.2.1
   Formate [periplasm] + 3 H+ [cytosol] + Menaquinone 8 [cytosol] → CO2 [periplasm] + 2 H+ [periplasm] + Menaquinol 8 [cytosol]
   Genes: LGNGDG_03372

Genes: LGNGDG_02107, LGNGDG_03372